Organism: Rattus norvegicus
Category: Metabolic

Description:
A triglyceride (TG, triacylglycerol, TAG, or triacylglyceride) is an ester derived from glycerol and three fatty acids. Triglycerides are the main constituents of body fat in humans and other animals, as well as vegetable fat. They are also present in the blood to enable the bidirectional transference of adipose fat and blood glucose from the liver, and are a major component of human skin oils (Wikipedia). De novo biosynthesis of triglycerides is also known as the phosphatidic acid pathway, and it is mainly associated with the liver and adipose tissue. All membrane-localized enzymes are coloured dark green in the image. First, dihydroxyacetone phosphate (or glycerone phosphate) from glycolysis is used by the cytosolic enzyme glycerol-3-phosphate dehydrogenase [NAD(+)] to synthesize sn-glycerol 3-phosphate. Second, the mitochondrial outer membrane enzyme glycerol-3-phosphate acyltransferase esterifies an acyl-group to the sn-1 position of sn-glycerol 3-phosphate to form 1-acyl-sn-glycerol 3-phosphate (lysophosphatidic acid or LPA). The next three steps are localized to the endoplasmic reticulum membrane. The enzyme 1-acyl-sn-glycerol-3-phosphate acyltransferase converts LPA into phosphatidic acid (1,2-diacyl-sn-glycerol 3-phosphate) by esterifying an acyl-group to the sn-2 position of the glycerol backbone. Next, magnesium-dependent phosphatidate phosphatase catalyzes the conversion of phosphatidic acid into diacylglycerol. Last, the enzyme diacylglycerol O-acyltransferase synthesizes triacylglycerol from diacylglycerol and a fatty acyl-CoA.

Reactions:
1. NADH + Dihydroxyacetone phosphate + Hydrogen Ion => NAD + Glycerol 3-phosphate; catalyst: Glycerol-3-phosphate dehydrogenase [NAD(+)], cytoplasmic (Gpd1l)
2. Anteisopentacosanoyl-CoA + Glycerol 3-phosphate => Coenzyme A + LPA(a-25:0/0:0); catalyst: Glycerol-3-phosphate acyltransferase 2, mitochondrial (Gpat2)
3. Transport: LPA(a-25:0/0:0) [Mitochondrial Outer Membrane] => LPA(a-25:0/0:0) [Endoplasmic Reticulum Membrane]
4. LPA(a-25:0/0:0) + Lauroyl-CoA => Coenzyme A + PA(a-25:0/12:0); catalyst: 1-acylglycerol-3-phosphate O-acyltransferase 1
5. Water + PA(a-25:0/12:0) => Phosphate + DG(a-25:0/12:0/0:0); catalyst: Lipin 2
6. Isotetradecanoyl-CoA + DG(a-25:0/12:0/0:0) => Coenzyme A + TG(a-25:0/12:0/i-14:0); catalyst: Diacylglycerol O-acyltransferase (Dgat1)

Linked pathways:
Glycolysis via Dihydroxyacetone phosphate

Proteins:
Glycerol-3-phosphate dehydrogenase [NAD(+)] (Gpd1l, D3ZAP9); Glycerol-3-phosphate acyltransferase 2, mitochondrial (Gpat2, D3ZI76); 1-acylglycerol-3-phosphate O-acyltransferase 1; Lipin 2; Diacylglycerol O-acyltransferase 1 (Dgat1, Q9ERM3)

Metabolites:
Anteisopentacosanoyl-CoA; Coenzyme A; DG(a-25:0/12:0/0:0); Dihydroxyacetone phosphate; Glycerol 3-phosphate; Hydrogen Ion; Isotetradecanoyl-CoA; LPA(a-25:0/0:0); Lauroyl-CoA; NAD; NADH; PA(a-25:0/12:0); Phosphate; TG(a-25:0/12:0/i-14:0); Water

Pathway: De Novo Triacylglycerol Biosynthesis TG(a-25:0/12:0/i-14:0) (SMP0106972, PW108013)